HOT1A3_5OrMore_nogap_model_SEED_model (wosnat/HOT1A3-model): Thiamine metabolism
Organism: an organism or community that the file does not name
5 reactions and 4 genes.
The model file names no subsystems; reactions are grouped by the subsystem or pathway that their identifiers have in BiGG, VMH, KEGG or MetaCyc, so a group may be only a fragment of its pathway.

1. 2 methyl 4 amino 5 hydroxymethylpyrimidine diphosphate 4 methyl 5 2 phosphoethyl thiazole 2 methyl 4 aminopyridine 5 methenyltransferase (rxn02305_c0), EC 2.5.1.3
   4-Methyl-5--2-phosphoethyl-thiazole + 4-Amino-2-methyl-5-diphosphomethylpyrimidine -> PPi + Thiamine phosphate  (cytosol_0)
   Genes: ACZ81_RS00495

2. ATP:thiamin-phosphate phosphotransferase (rxn00438_c0), EC 2.7.4.16
   ATP + H+ + Thiamine phosphate -> ADP + TPP  (cytosol_0)
   Genes: ACZ81_RS13015

3. 1-Deoxy-D-xylulose-5-phosphate pyruvate-lyase (carboxylating) (rxn03909_c0), EC 2.2.1.7
   Pyruvate + H+ + Glyceraldehyde3-phosphate -> CO2 + 1-deoxy-D-xylulose5-phosphate  (cytosol_0)
   Genes: ACZ81_RS13000

4. thiC gene name (rxn20643_c0), EC 4.1.99.17
   S-Adenosyl-L-methionine + AIR <-> Formate + L-Methionine + H+ + CO + 4-Amino-5-phosphomethyl-2-methylpyrimidine + 5'-Deoxyadenosine  (cytosol_0)
   Genes: ACZ81_RS00500

5. thiamine phosphate diphosphorylase (rxn23042_c0), EC 2.5.1.3
   2 H+ + 4-Amino-2-methyl-5-diphosphomethylpyrimidine + 2-(2-Carboxy-4-methylthiazol-5-yl)ethyl phosphate -> CO2 + PPi + Thiamine phosphate  (cytosol_0)
   Genes: ACZ81_RS00495

Genes: ACZ81_RS00495, ACZ81_RS13000, ACZ81_RS13015, ACZ81_RS00500